THF biosynthesis in an organism or community that the file does not name
Subsystem of Model Exported from COBRA Toolbox (emilpaulitz/PCM), a genome-scale metabolic model of an organism or community that the file does not name. It holds 14 reactions and 8 genes.

1. Folylpolyglutamate synthase, second glutamate (R00942), EC 6.3.2.17
   Adenosine 5-triphosphate + Glutamate + 2 H+, proton + 5,6,7,8-Tetrahydrofolate → Adenosine 5-diphosphate + Orthophosphate + THF-L-glutamate; Tetrahydropteroyldiglutamate;  (chloroplast)

2. Folylpolyglutamate synthase, second glutamate (reversible) (R00942_REV), EC 6.3.2.17
   Adenosine 5-diphosphate + Orthophosphate + THF-L-glutamate; Tetrahydropteroyldiglutamate; → Adenosine 5-triphosphate + Glutamate + 2 H+, proton + 5,6,7,8-Tetrahydrofolate  (chloroplast)

3. Folylpolyglutamate synthase, third glutamate (R04241), EC 6.3.2.17
   Adenosine 5-triphosphate + Glutamate + THF-L-glutamate; Tetrahydropteroyldiglutamate; → Adenosine 5-diphosphate + Orthophosphate + Tetrahydropteroyltri-L-glutamate  (chloroplast)

4. Folylpolyglutamate synthase, third glutamate (reversible) (R04241_REV), EC 6.3.2.17
   Adenosine 5-diphosphate + Orthophosphate + Tetrahydropteroyltri-L-glutamate → Adenosine 5-triphosphate + Glutamate + THF-L-glutamate; Tetrahydropteroyldiglutamate;  (chloroplast)

5. chorismate:L-glutamine aminotransferase; 2.6.1.85 (R01716)
   Glutamine + H+, proton + Chorismate → Glutamate + 4-Amino-4-deoxychorismate  (chloroplast)
   Genes: ATBur_0_2G27980

6. 4-amino-4-deoxychorismate pyruvate-lyase; 4.1.3.38 (R05553_EXP_1)
   4-Amino-4-deoxychorismate → Pyruvate + H+, proton + 4-Aminobenzoate; p-ABA  (chloroplast)
   Genes: ATBur_0_2G28700 and At1g24807 and At3g55870 and At5g57890

7. p-ABA transporter, precursor for THF production (Tr_pABA)
   4-Aminobenzoate; p-ABA [chloroplast] → 4-Aminobenzoate; p-ABA [cytosol] + THF biosynthesis ex-/import constraint [chloroplast]

8. Tr_THF
   5,6,7,8-Tetrahydrofolate [cytosol] + THF biosynthesis ex-/import constraint [chloroplast] → 5,6,7,8-Tetrahydrofolate [chloroplast]

9. Tr_THF (reversible) (Tr_THF_REV)
   5,6,7,8-Tetrahydrofolate [chloroplast] → 5,6,7,8-Tetrahydrofolate [cytosol] + THF biosynthesis ex-/import constraint [chloroplast]

10. 4-amino-4-deoxychorismate pyruvate-lyase; 4.1.3.38 (R05553_EXP_2)
   4-Amino-4-deoxychorismate → Pyruvate + H+, proton + 4-Aminobenzoate; p-ABA  (chloroplast)
   Genes: ATBur_0_2G28700 and At1g24909 and At3g55870 and At5g57890

11. 4-amino-4-deoxychorismate pyruvate-lyase; 4.1.3.38 (R05553_EXP_3)
   4-Amino-4-deoxychorismate → Pyruvate + H+, proton + 4-Aminobenzoate; p-ABA  (chloroplast)
   Genes: ATBur_0_2G28700 and At1g25220 and At3g55870 and At5g57890

12. 4-amino-4-deoxychorismate pyruvate-lyase; 4.1.3.38 (R05553_EXP_4)
   4-Amino-4-deoxychorismate → Pyruvate + H+, proton + 4-Aminobenzoate; p-ABA  (chloroplast)
   Genes: ATBur_0_2G28700 and At1g24807 and At5g05730 and At5g57890

13. 4-amino-4-deoxychorismate pyruvate-lyase; 4.1.3.38 (R05553_EXP_5)
   4-Amino-4-deoxychorismate → Pyruvate + H+, proton + 4-Aminobenzoate; p-ABA  (chloroplast)
   Genes: ATBur_0_2G28700 and At1g24909 and At5g05730 and At5g57890

14. 4-amino-4-deoxychorismate pyruvate-lyase; 4.1.3.38 (R05553_EXP_6)
   4-Amino-4-deoxychorismate → Pyruvate + H+, proton + 4-Aminobenzoate; p-ABA  (chloroplast)
   Genes: ATBur_0_2G28700 and At1g25220 and At5g05730 and At5g57890

Genes: ATBur_0_2G27980, ATBur_0_2G28700, At1g24807, At3g55870, At5g57890, At1g24909, At1g25220, At5g05730